EMBL GEMs Dielma fastidiosa JC13: Pyrimidine metabolism
Organism: Dielma fastidiosa JC13
4 reactions and 3 genes.
The model file names no subsystems; reactions are grouped by the subsystem or pathway that their identifiers have in BiGG, VMH, KEGG or MetaCyc, so a group may be only a fragment of its pathway.

- DCMP + H+ + H2O ⇌ DUMP + Ammonium in the cytosol. DCMP deaminase (EC 3.5.4.12), encoded by DWZ33_RS17510.
- Cytosine + Alpha-D-Ribose 1-phosphate → Cytidine + Phosphate in the cytosol. Pyrimidine-nucleoside phosphorylase (cytosine) (EC 2.4.2.2), encoded by WP_022939703.1.
- Cytidine + ITP → CMP + H+ + IDP in the cytosol. ITP:cytidine 5'-phosphotransferase (EC 2.7.1.48), encoded by udk.
- ITP + Uridine → H+ + IDP + UMP in the cytosol. Uridine kinase (ITP:Uridine) (EC 2.7.1.48), encoded by udk.

Genes: DWZ33_RS17510, udk, WP_022939703.1